Pyruvate metabolism in Streptococcus equi subsp. equi
Subsystem of 148942.549 (emmamglass/PATHGENN), a genome-scale metabolic model of Streptococcus equi subsp. equi. It holds 7 reactions and 11 genes.
The model file names no subsystems; reactions are grouped by the subsystem or pathway that their identifiers have in BiGG, VMH, KEGG or MetaCyc, so a group may be only a fragment of its pathway.
Gene identifiers with a prefix, such as seq:SZO_12280, appear to be sequence matches in KEGG and can belong to other species.

- (R)-S-Lactoylglutathione + H2O <=> GSH + D-Lactate + H+ in the cytosol. Glyoxalase Ii (EC 3.1.2.6), encoded by seq:SZO_12280 or beo:BEH_08675 or vir:X953_09890 or halm:FCF25_05890.
- (R)-S-Lactoylglutathione <=> 2-Oxopropanal + GSH in the cytosol. (R)-S-Lactoylglutathione methylglyoxal-lyase (isomerizing) (EC 4.4.1.5), encoded by aua:M673_00865.
- H2O + Acetylphosphate => Phosphate + Acetate + H+ in the cytosol. Acylphosphatase (EC 3.6.1.7), encoded by seq:SZO_03200.
- CoA + Pyruvate <=> Acetyl-CoA + Formate in the cytosol. Pyruvate Formate Lyase (EC 2.3.1.54), encoded by sezo:SeseC_02455 or seq:SZO_16510.
- Oxaloacetate + H+ => CO2 + Pyruvate in the cytosol. Oxaloacetate Carboxy-Lyase (Pyruvate-Forming) (EC 1.1.1.38, 1.1.1.40, 4.1.1.112), encoded by seu:SEQ_1197.
- NTP + Pyruvate <=> NDP + Phosphoenolpyruvate + H+ in the cytosol. NTP:pyruvate O2-phosphotransferase (EC 2.7.1.40), encoded by sez:Sez_0882.
- H2O + CO2 + Phosphoenolpyruvate <=> Phosphate + Oxaloacetate + H+ in the cytosol. Phosphoenolpyruvate Carboxylase (EC 4.1.1.31), encoded by seu:SEQ_0776.